AGORA2 Bacteroides nov ERR2221137: Vitamin B6 metabolism
Organism: Bacteroides nov ERR2221137
13 reactions and 8 genes.

- D-Erythrose 4-phosphate + H2O + NAD+ <-> 4-Phospho-D-erythronate + 2 H+ + NADH in the cytosol. Erythrose 4-phosphate dehydrogenase (EC 1.2.1.72), encoded by ERR2221137.contigs.RAST.CDS.266. MetaNetX MNXR1822.
- 4-Phospho-D-erythronate + NAD+ <-> H+ + NADH + 2-Oxo-3-hydroxy-4-phosphobutanoate in the cytosol. Erythronate 4-phosphate (4per) dehydrogenase (EC 1.1.1.290), encoded by ERR2221137.contigs.RAST.CDS.1442. MetaNetX MNXR4160.
- L-glutamate + 2-Oxo-3-hydroxy-4-phosphobutanoate <-> 2-Oxoglutarate + O-Phospho-4-hydroxy-L-threonine in the cytosol. O-Phospho-4-hydroxy-L-threonine:2-oxoglutarate aminotransferase (EC 2.6.1.52), encoded by ERR2221137.contigs.RAST.CDS.2884. MetaNetX MNXR32039.
- H2O + O-Phospho-4-hydroxy-L-threonine -> 4-Hydroxy-L-threonine + phosphate in the cytosol. 4-Hydroxy-L-threonine synthase (EC 4.2.3.1), encoded by ERR2221137.contigs.RAST.CDS.2048. MetaNetX MNXR239.
- NAD+ + O-Phospho-4-hydroxy-L-threonine <-> 2-Amino-3-oxo-4-phosphonooxybutyrate + H+ + NADH in the cytosol. NAD-dependent threonine 4-phosphate dehydrogenase (EC 1.1.1.262), encoded by ERR2221137.contigs.RAST.CDS.1607. MetaNetX MNXR85368.
- 3-Amino-2-oxopropyl phosphate + 1-deoxy-D-xylulose 5-phosphate -> 2 H2O + H+ + Pyridoxine 5-phosphate + phosphate in the cytosol. pyridoxine 5-phosphate synthase (EC 2.6.99.2), encoded by ERR2221137.contigs.RAST.CDS.3814. MetaNetX MNXR8716.
- O2 + Pyridoxine 5-phosphate -> Hydrogen peroxide + Pyridoxal 5-phosphate in the cytosol. Pyridoxine 5-Phosphate Oxidase (EC 1.4.3.5), encoded by ERR2221137.contigs.RAST.CDS.2621. MetaNetX MNXR4138.
- NAD+ + Pyridoxine 5-phosphate -> H+ + NADH + Pyridoxal 5-phosphate in the cytosol. pyridoxine 5-phosphate oxidase (anaerboic (EC 1.4.3.5), no gene assigned.
- Glyceraldehyde 3-phosphate + L-glutamine + D-ribulose 5-phosphate(2-) -> L-glutamate + 3 H2O + H+ + phosphate + Pyridoxal 5-phosphate in the cytosol. Pyridoxine biosynthesis glutamine amidotransferase (EC 2.4.2.-), no gene assigned. MetaNetX MNXR79873.
- ATP + Pyridoxamine -> ADP + H+ + Pyridoxamine 5-phosphate in the cytosol. Pyridoxamine Kinase (EC 2.7.1.35), encoded by ERR2221137.contigs.RAST.CDS.2726. Rhea 25107; KEGG R02493; MetaNetX MNXR103357.
- H2O + O2 + Pyridoxamine 5-phosphate -> Hydrogen peroxide + Ammonium + Pyridoxal 5-phosphate in the cytosol. Pyridoxamine 5-Phosphate Oxidase (EC 1.4.3.5), encoded by ERR2221137.contigs.RAST.CDS.2621. MetaNetX MNXR84084.
- ATP + Pyridoxal -> ADP + H+ + Pyridoxal 5-phosphate in the cytosol. Pyridoxal Kinase (EC 2.7.1.35), encoded by ERR2221137.contigs.RAST.CDS.2726. Rhea 10227; KEGG R00174; MetaNetX MNXR103361.
- ATP + Pyridoxine -> ADP + H+ + Pyridoxine 5-phosphate in the cytosol. Pyridoxine Kinase (EC 2.7.1.35), encoded by ERR2221137.contigs.RAST.CDS.2726. Rhea 25111; KEGG R01909; MetaNetX MNXR103362.

Genes: ERR2221137.contigs.RAST.CDS.2048, ERR2221137.contigs.RAST.CDS.266, ERR2221137.contigs.RAST.CDS.2884, ERR2221137.contigs.RAST.CDS.2621, ERR2221137.contigs.RAST.CDS.3814, ERR2221137.contigs.RAST.CDS.1442, ERR2221137.contigs.RAST.CDS.1607, ERR2221137.contigs.RAST.CDS.2726